One subsystem of Sc_iND750 (matthiaskoenig/cyfluxviz-toolbox), a genome-scale metabolic model of Saccharomyces cerevisiae S288C: 12 reactions and 7 genes.

1. acid phosphatase extracellular secreted, EC 3.1.3.2
   FMN + H2O => Phosphate + Riboflavin  (extra_organism)
   Genes: PHO11

2. 3 4 Dihydroxy 2 butanone 4 phosphate synthase, EC 4.1.99.12
   D Ribulose 5 phosphate => 3 4 dihydroxy 2 butanone 4 phosphate + Formate + H  (cytosol)

3. riboflavin synthase, EC 2.5.1.9
   4 1 D Ribitylamino 5 aminouracil + 3 4 dihydroxy 2 butanone 4 phosphate => 6 7 Dimethyl 8 1 D ribityl lumazine + 2 H2O + Phosphate  (cytosol)
   Genes: RIB4

4. riboflavin synthase, EC 2.5.1.9
   2 6 7 Dimethyl 8 1 D ribityl lumazine => 4 1 D Ribitylamino 5 aminouracil + Riboflavin  (cytosol)
   Genes: RIB5

5. riboflavin kinase, EC 2.7.1.26
   ATP + Riboflavin => ADP + FMN + H  (cytosol)
   Genes: FMN1

6. FMN adenylyltransferase, EC 2.7.7.2
   ATP + FMN + H => FAD + Diphosphate  (cytosol)
   Genes: FAD1

7. GTP cyclohydrolase II, EC 3.5.4.25
   GTP + 3 H2O => 2 5 Diamino 6 hydroxy 4 5 phosphoribosylamino pyrimidine + Formate + 2 H + Diphosphate  (cytosol)
   Genes: RIB1

8. diaminohydroxyphosphoribosylaminopyrimidine deaminase, EC 3.5.4.26
   2 5 Diamino 6 hydroxy 4 5 phosphoribosylamino pyrimidine + H + H2O => 5 Amino 6 5 phosphoribosylamino uracil + Ammonium  (cytosol)
   Genes: RIB7

9. 5 amino 6 5 phosphoribosylamino uracil reductase, EC 1.1.1.193
   5 Amino 6 5 phosphoribosylamino uracil + H + Nicotinamide adenine dinucleotide phosphate reduced => 5 Amino 6 5 phosphoribitylamino uracil + NADP+  (cytosol)
   Genes: RIB7

10. pyrimidine phosphatase, EC 3.1.3.-, 3.1.3.104
   5 Amino 6 5 phosphoribitylamino uracil + H2O => 4 1 D Ribitylamino 5 aminouracil + Phosphate  (cytosol)

11. riboflavin kinase mitochondrial, EC 2.7.1.26
   ATP + Riboflavin => ADP + FMN + H  (mitochondria)
   Genes: FMN1

12. FMN adenylyltransferase, EC 2.7.7.2
   ATP + FMN + H => FAD + Diphosphate  (mitochondria)

Subsystem: Riboflavin Metabolism